Folate Metabolism in Burkholderia gladioli
Subsystem of Burkholderia.gladioli_14_model (LanCong07/maize), a genome-scale metabolic model of Burkholderia gladioli. It holds 3 reactions and 1 gene.
The model file names no subsystems; reactions are grouped by the subsystem or pathway that their identifiers have in BiGG, VMH, KEGG or MetaCyc, so a group may be only a fragment of its pathway.

1. Glycolaldehyde dehydrogenase, EC 1.2.1.21
   Glycolaldehyde + H2O + NAD+ → Glycolate + 2 H+ + NADH  (cytosol)
   Genes: bin3_fa_7

2. Methylenetetrahydrofolate dehydrogenase (NADP), EC 1.5.1.5
   5,10-Methylenetetrahydrofolate + NADP+ ⇌ 5,10-Methenyltetrahydrofolate + NADPH  (cytosol)

3. Methenyltetrahydrofolate cyclohydrolase, EC 1.5.1.15, 3.5.4.9
   H2O + 5,10-Methenyltetrahydrofolate ⇌ 10-Formyltetrahydrofolate + H+  (cytosol)